One subsystem of IAI1 (AuReMe/MeneVal), a genome-scale metabolic model of an organism or community that the file does not name: 5 reactions and 61 genes.

1. glucose-specific enzyme IIA component of PTS
   an [HPr protein]-Nπ-phospho-L-histidine [cytosol] + L-ascorbate [extracellular] -> L-ascorbate 6-phosphate [cytosol] + an [HPr]-L-histidine [cytosol]
   Genes: (ECIAI1_4157) or (ECIAI1_1798) or (ECIAI1_2453) or (ECIAI1_4105) or (ECIAI1_2249) or (ECIAI1_1550) or (ECIAI1_2796) or (ECIAI1_2167) or (ECIAI1_2452) or (ECIAI1_2168) or (ECIAI1_2247) or (ECIAI1_2486) or (ECIAI1_2794) or (ECIAI1_4156) or (ECIAI1_1887) or (ECIAI1_1548) or (ECIAI1_3059) or (ECIAI1_3290) or (ECIAI1_3352) or (ECIAI1_1672) or (ECIAI1_3058) or (ECIAI1_3288) or (ECIAI1_3067) or (ECIAI1_3902) or (ECIAI1_1137) or (ECIAI1_3281) or (ECIAI1_3289) or (ECIAI1_0657) or (ECIAI1_0127) or (ECIAI1_3284) or (ECIAI1_2474) or (ECIAI1_1797) or (ECIAI1_2795) or (ECIAI1_2807) or (ECIAI1_1549) or (ECIAI1_4158) or (ECIAI1_2475) or (ECIAI1_3769) or (ECIAI1_4161) or (ECIAI1_2166) or (ECIAI1_1886) or (ECIAI1_1796) or (ECIAI1_1888) or (ECIAI1_3066) or (ECIAI1_2449) or (ECIAI1_4427) or (ECIAI1_4428) or (ECIAI1_3861) or (ECIAI1_2473) or (ECIAI1_4472) or (ECIAI1_4104) or (ECIAI1_0704) or (ECIAI1_2426)

2. putative L-ascorbate 6-phosphate lactonase
   H2O + L-ascorbate 6-phosphate -> 3-dehydro-L-gulonate 6-phosphate  (cytosol)
   Genes: ECIAI1_4425

3. 3-keto-L-gulonate 6-phosphate decarboxylase
   H+ + 3-dehydro-L-gulonate 6-phosphate -> L-xylulose 5-phosphate + CO2  (cytosol)
   Genes: (ECIAI1_3748) or (ECIAI1_4429)

4. L-xylulose 5-phosphate 3-epimerase
   L-xylulose 5-phosphate -> L-ribulose 5-phosphate  (cytosol)
   Genes: (ECIAI1_4430) or (ECIAI1_3749)

5. L-ribulose-5-phosphate 4-epimerase
   L-ribulose 5-phosphate <-> D-xylulose 5-phosphate  (cytosol)
   Genes: (ECIAI1_3750) or (ECIAI1_4431) or (ECIAI1_0061)

Subsystem: L-ascorbate degradation I (bacterial, anaerobic)